Purine metabolism in Fusobacterium nucleatum subsp. nucleatum ChDC F316
Subsystem of 1307428.4 (emmamglass/PATHGENN), a genome-scale metabolic model of Fusobacterium nucleatum subsp. nucleatum ChDC F316. It holds 56 reactions and 56 genes.
The model file names no subsystems; reactions are grouped by the subsystem or pathway that their identifiers have in BiGG, VMH, KEGG or MetaCyc, so a group may be only a fragment of its pathway.
Identifiers like sok:D0B54_20820 are KEGG genes, often of other species, which seem to stand in for this genome's matching genes.

- ATP => cAMP + PPi + H+ in the cytosol. Adenylate Cyclase, Nucleus (EC 4.6.1.1), encoded by sok:D0B54_20820 or ter:Tery_3412 or len:LEP3755_10520 or lmay:DPV73_03925.
- H2O + cAMP => AMP + H+ in the cytosol. Adenosine 3',5'-Phosphate 5'-Nucleotidohydrolase, Nucleus (EC 3.1.4.17, 3.1.4.53), encoded by ccoh:SAMEA4530647_0482.
- GTP => cGMP + PPi + H+ in the cytosol. Guanylate Cyclase, Nucleus (EC 4.6.1.1, 4.6.1.2), encoded by sok:D0B54_20820 or ter:Tery_3412 or len:LEP3755_10520 or lmay:DPV73_03925.
- GDP + trdrd <=> dGDP + H2O + trdox in the cytosol. 2'-Deoxyguanosine 5'-diphosphate:oxidized-thioredoxin (EC 1.17.4.1), encoded by fnu:FN0102 or psor:RSJ16_14285 or fne:FSDG_01388.
- Phosphoenolpyruvate + H+ + dGDP <=> dGTP + Pyruvate in the cytosol. dATP:pyruvate O2-phosphotransferase (EC 2.7.1.40), encoded by fnu:FN1765.
- GDP + Phosphoenolpyruvate + H+ <=> Pyruvate + GTP in the cytosol. GTP:pyruvate 2-O-phosphotransferase (EC 2.7.1.40), encoded by fnu:FN1765.
- Phosphoenolpyruvate + H+ + dADP <=> dATP + Pyruvate in the cytosol. dATP:pyruvate 2-O-phosphotransferase (EC 2.7.1.40), encoded by fnu:FN1765.
- H2O + dGTP => dGMP + PPi + 2 H+ in the cytosol. 2'-Deoxyguanosine 5'-triphosphate diphosphohydrolase (EC 3.6.1.-, 3.6.1.19), encoded by cst:CLOST_0588 or ntr:B0W44_04475.
- ATP + H+ + dGMP <=> ADP + dGDP in the cytosol. Dgmp Phosphotransferase (EC 2.7.4.12, 2.7.4.8), encoded by fnu:FN2033.
- H2O + dGTP <=> Deoxyguanosine + H+ + Triphosphate in the cytosol. dGTP triphosphohydrolase (EC 3.1.5.1), encoded by lvs:LOKVESSMR4R_01654 or acta:C1701_22355.
- ADP + trdrd <=> dADP + H2O + trdox in the cytosol. 2'-Deoxyadenosine 5'-diphosphate:oxidized-thioredoxin (EC 1.17.4.1), encoded by fnu:FN0102 or psor:RSJ16_14285 or fne:FSDG_01388.
- dAMP + ATP + H+ <=> ADP + dADP in the cytosol. Atp:Damp Phosphotransferase (EC 2.7.4.11, 2.7.4.3), encoded by fnt:HMPREF0405_00482.
- H2O + ATP => ADP + Phosphate + H+ in the cytosol. 3.6.4.9-RXN (EC 3.6.1.15, 3.6.1.3, 3.6.1.5), encoded by cfm:BJL90_02685 or saf:SULAZ_1426 or mhw:ACT01_02145 or fnu:FN0245 or mana:MAMMFC1_02834 or elm:ELI_2452.
- ADPribose + H2O => ribose-5-phosphate + AMP + 2 H+ in the cytosol. Adp-Ribose Pyrophosphatase (EC 3.6.1.-, 3.6.1.13, 3.6.1.21), encoded by cbe:Cbei_2546 or gfe:Gferi_14420 or fhw:RN87_07610 or fus:HMPREF0409_00834.
- ATP + GTP <=> AMP + 2 H+ + Guanosine 5'-triphosphate,3'-diphosphate in the cytosol. Gtp Diphosphokinase (EC 2.7.6.5), encoded by fnu:FN1482 or fnu:FN0926.
- Guanosine 5'-triphosphate,3'-diphosphate + H2O => Guanosine 3',5'-bis(diphosphate) + Phosphate + H+ in the cytosol. Guanosine-5'-Triphosphate,3'-Diphosphate Pyrophosphatase (EC 3.6.1.11, 3.6.1.40), encoded by tav:G4V39_10830 or fnu:FN0871 or tid:Thein_0147.
- H2O + Guanosine 3',5'-bis(diphosphate) => PPi + GDP in the cytosol. Guanosine-3',5'-bis(diphosphate) 3'-pyrophosphohydrolase (EC 3.1.7.2), encoded by fnu:FN1482.
- dITP + H2O => dIMP + PPi + 2 H+ in the cytosol. 2'-Deoxyinosine-5'-triphosphate pyrophosphohydrolase (EC 3.6.1.-, 3.6.1.19), encoded by cst:CLOST_0588 or ntr:B0W44_04475.
- XTP + H2O => PPi + 2 H+ + XMP in the cytosol. XTP pyrophosphohydrolase (EC 3.6.1.-, 3.6.1.19, 3.6.1.66), encoded by cst:CLOST_0588 or ntr:B0W44_04475.
- IMP + H2O + NAD <=> XMP + NADH + H+ in the cytosol. IMP dehydrogenase (EC 1.1.1.205), encoded by fnu:FN1231.
- ATP + NH3 + XMP => PPi + AMP + 3 H+ + GMP in the cytosol. Gmp Synthetase (EC 6.3.4.1, 6.3.5.2), encoded by fnu:FN1444.
- ATP + H+ + GMP <=> ADP + GDP in the cytosol. Guanylate Kinase (EC 2.7.4.8), encoded by fnu:FN2033.
- H2O + ATP + L-Glutamine + XMP => PPi + AMP + L-Glutamate + 3 H+ + GMP in the cytosol. GMP synthase (EC 6.3.5.2), encoded by fnu:FN1444.
- H2O + GTP => GMP + PPi + 2 H+ in the cytosol. GTP diphosphohydrolase (diphosphate-forming) (EC 3.6.1.19, 3.6.1.8), encoded by cst:CLOST_0588 or ntr:B0W44_04475.
- ITP + H2O => PPi + 2 H+ + IMP in the cytosol. Inosine 5'-triphosphate pyrophosphohydrolase (EC 3.6.1.-, 3.6.1.19, 3.6.1.8), encoded by cst:CLOST_0588 or ntr:B0W44_04475.
- GTP + L-Aspartate + IMP => Phosphate + GDP + 2 H+ + Adenylosuccinate in the cytosol. ADENYLOSUCCINATE-SYNTHASE-RXN (EC 6.3.4.4), encoded by fnu:FN1605.
- Adenylosuccinate <=> AMP + Fumarate in the cytosol. 6-N-(1,2-dicarboxyethyl)AMP AMP-lyase (EC 4.3.2.2), encoded by fnu:FN0368.
- SAICAR <=> Fumarate + AICAR in the cytosol. 6-N-(1,2-Dicarboxyethyl)Amp Amp-Lyase (EC 4.3.2.2), encoded by fnu:FN0368.
- 10-Formyltetrahydrofolate + AICAR <=> FAICAR + Tetrahydrofolate in the cytosol. 10-Formyltetrahydrofolate:5'-phosphoribosyl-5-amino-4- (EC 2.1.2.3), encoded by fnu:FN0982.
- 10-Formyltetrahydrofolate + GAR <=> H+ + Tetrahydrofolate + N-Formyl-GAR in the cytosol. Phosphoribosylglycinamide Formyltransferase (EC 2.1.2.2), encoded by fnu:FN0985.
- N-Formyl-GAR + H2O + ATP + L-Glutamine => ADP + Phosphate + L-Glutamate + H+ + 5'-Phosphoribosylformylglycinamidine in the cytosol. Phosphoribosylformylglycinamidine Synthase (EC 6.3.5.3), encoded by fnu:FN0990.
- 5'-Phosphoribosylformylglycinamidine + ATP <=> AIR + ADP + Phosphate + H+ in the cytosol. Phosphoribosylformylglycinamidine Cyclo-Ligase (EC 6.3.3.1), encoded by fhw:RN87_07820.
- FAICAR => H2O + IMP in the cytosol. IMP 1,2-hydrolase (decyclizing) (EC 2.1.2.3, 3.5.4.10), encoded by fnu:FN0982.
- APS + ATP => Sulfate + AppppA + H+ in the cytosol. APS:ATP adenylyltransferase (EC 2.7.7.53), encoded by pfi:PFC_04760.
- H2O + AppppA <=> 2 ADP in the cytosol. Bis(5'-Nucleosyl)-Tetraphosphatase (Symmetrical) (EC 3.6.1.41), encoded by bbay:A4V04_08670.
- ATP + ADP => Phosphate + H+ + AppppA in the cytosol. ADP:ATP adenylyltransferase (EC 2.7.7.53), encoded by pfi:PFC_04760.
- 5'-Phosphoribosyl-4-carboxy-5-aminoimidazole => 5-phosphoribosyl-5-carboxyaminoimidazole + H+ in the cytosol. 5-carboxyamino-1-(5-phospho-D-ribosyl)imidazole carboxymutase (EC 5.4.99.18), encoded by fhw:RN87_07835.
- HYXN + PRPP => PPi + H+ + IMP in the cytosol. Hypoxanthine Phosphoribosyltransferase (EC 2.4.2.8), encoded by fnu:FN0288.
- Guanine + PRPP => PPi + H+ + GMP in the cytosol. Diphosphate 5-Phospho-Alpha-D-Ribosyltransferase (EC 2.4.2.22, 2.4.2.7, 2.4.2.8), encoded by fnu:FN0288 or syf:Synpcc7942_2454 or fnu:FN1483 or fnu:FN2073.
- XAN + PRPP => PPi + H+ + XMP in the cytosol. Xmp:Pyrophosphate Phosphoribosyltransferase (EC 2.4.2.22, 2.4.2.8), encoded by fnu:FN0288.
- deoxyribose-1-phosphate + Guanine => Deoxyguanosine + Phosphate in the cytosol. Deoxyguanosine:orthophosphate ribosyltransferase (EC 2.4.2.1, 2.4.2.4), encoded by apv:Apar_0977 or fnu:FN0435.
- Adenosine + Phosphate <=> Adenine + Ribose 1-phosphate in the cytosol. Purine Nucleoside Phosphorylase (EC 2.4.2.1), encoded by apv:Apar_0977 or fnu:FN0435.
- Adenine + PRPP => PPi + AMP + H+ in the cytosol. ADENPRIBOSYLTRAN-RXN (EC 2.4.2.7, 2.4.2.8), encoded by fnu:FN0288 or syf:Synpcc7942_2454 or fnu:FN1483 or fnu:FN2073.
- Adenine + deoxyribose-1-phosphate => Deoxyadenosine + Phosphate in the cytosol. Deoxyadenosine:orthophosphate ribosyltransferase (EC 2.4.2.1), encoded by apv:Apar_0977 or fnu:FN0435.
- ATP + Deoxyadenosine <=> ADP + H+ + dAMP in the cytosol. ATP:deoxyadenosine 5'-phosphotransferase (EC 2.7.1.76), no gene assigned.
- HYXN + Ribose 1-phosphate => Inosine + Phosphate in the cytosol. Inosine:Phosphate Alpha-D-Ribosyltransferase (EC 2.4.2.1, 2.4.2.15), encoded by apv:Apar_0977 or fnu:FN0435.
- XAN + Ribose 1-phosphate => Xanthosine + Phosphate in the cytosol. Xanthosine:Orthophosphate Ribosyltransferase (EC 2.4.2.-, 2.4.2.1), encoded by apv:Apar_0977 or fnu:FN0435.
- Guanine + Ribose 1-phosphate => Guanosine + Phosphate in the cytosol. Purine Nucleoside Phosphorylase (EC 2.4.2.1, 2.4.2.15), encoded by apv:Apar_0977 or fnu:FN0435.
- HYXN + deoxyribose-1-phosphate => Deoxyinosine + Phosphate in the cytosol. Deoxyinosine:orthophosphate ribosyltransferase (EC 2.4.2.1, 2.4.2.4), encoded by apv:Apar_0977 or fnu:FN0435.
- 5-Amino-4-imidazolecarboxyamide + PRPP => AICAR + PPi + H+ in the cytosol. 1-(5'-Phosphoribosyl)-5-Amino-4-Imidazolecarboxamide:Pyrophosphate Phosphoribosyltransferase (EC 2.4.2.7), encoded by syf:Synpcc7942_2454 or fnu:FN1483 or fnu:FN2073.
- PPi + APS => ATP + Sulfate in the cytosol. Sulfate Adenylyltransferase (EC 2.7.7.4), encoded by pmob:HG718_01310 or azm:DM194_02820 or ate:Athe_1194 or acal:BUM88_04845 or rpe:RPE_1761 or nmv:NITMOv2_0338.
- ATP + APS <=> ADP + 3-phosphoadenylylsulfate + H+ in the cytosol. Adenylylsulfate Kinase (EC 2.7.1.25), encoded by pmob:HG718_01310 or azm:DM194_02820 or rpe:RPE_1761 or nmv:NITMOv2_0338.
- ATP + AMP + H+ <=> 2 ADP in the cytosol. Adenylokinase (EC 2.7.4.3), encoded by fnt:HMPREF0405_00482.
- H2O + L-Glutamine + PRPP => PPi + L-Glutamate + H+ + 5-Phosphoribosylamine in the cytosol. Glutamine Ribosylpyrophosphate 5-Phosphate Amidotransferase (EC 2.4.2.14), encoded by fnu:FN0987.
- 5-Phosphoribosylamine + ATP + Glycine => GAR + ADP + Phosphate + H+ in the cytosol. Phosphoribosylglycinamide Synthetase (EC 6.3.4.13), encoded by fnu:FN0981.
- ATP + L-Aspartate + 5'-Phosphoribosyl-4-carboxy-5-aminoimidazole => ADP + Phosphate + 2 H+ + SAICAR in the cytosol. Phosphoribosylaminoimidazole-Succinocarboxamide Synthetase (EC 6.3.2.6), encoded by fnu:FN0988.

Genes: fnu:FN1231, fhw:RN87_07820, sok:D0B54_20820, ter:Tery_3412, len:LEP3755_10520, lmay:DPV73_03925, fnu:FN0102, psor:RSJ16_14285, fne:FSDG_01388, cfm:BJL90_02685, saf:SULAZ_1426, mhw:ACT01_02145, fnu:FN0245, mana:MAMMFC1_02834, elm:ELI_2452, cbe:Cbei_2546, gfe:Gferi_14420, fhw:RN87_07610, fus:HMPREF0409_00834, fnu:FN1765, tav:G4V39_10830, fnu:FN0871, tid:Thein_0147, fnu:FN1482, fnu:FN0926, cst:CLOST_0588, ntr:B0W44_04475, pfi:PFC_04760, fhw:RN87_07835, fnu:FN0288, syf:Synpcc7942_2454, fnu:FN1483, fnu:FN2073, fnu:FN0981, apv:Apar_0977, fnu:FN0435, fnu:FN0990, lvs:LOKVESSMR4R_01654, acta:C1701_22355, fnu:FN0368, ccoh:SAMEA4530647_0482, pmob:HG718_01310, azm:DM194_02820, ate:Athe_1194, acal:BUM88_04845, rpe:RPE_1761, nmv:NITMOv2_0338, fnt:HMPREF0405_00482, fnu:FN0982, fnu:FN0987, fnu:FN2033, fnu:FN0985, fnu:FN1605, fnu:FN0988, fnu:FN1444, bbay:A4V04_08670